NAD metabolism in Enterococcus faecium UAA1280
Subsystem of AGORA2 Enterococcus faecium UAA1280, a genome-scale metabolic model of Enterococcus faecium UAA1280, version 2.01. It holds 10 reactions and 8 genes.

- ATP + NAD+ => ADP + H+ + NADP+ in the cytosol. NAD Kinase (EC 2.7.1.23), encoded by UA3_RS12535. Rhea 18632; KEGG R00104; MetaNetX MNXR101882.
- dTTP + NAD+ => dTDP + H+ + NADP+ in the cytosol. NAD kinase (dTTP) (EC 2.7.1.23), encoded by UA3_RS12535. MetaNetX MNXR94325.
- Hydrogen peroxide + H+ + NADH => 2 H2O + NAD+ in the cytosol. NADH peroxidase, encoded by UA3_RS01830.
- phosphate + N-Ribosylnicotinamide <=> H+ + Nicotinamide + alpha-D-Ribose 1-phosphate in the cytosol. Purine-Nucleoside Phosphorylase (EC 2.4.2.-, 2.4.2.1), encoded by UA3_RS00365 or UA3_RS00360. KEGG R02294; MetaNetX MNXR103048.
- H2O + Nicotinamide => Nicotinate + Ammonium in the cytosol. nicotinamidase (EC 3.5.1.19), encoded by UA3_RS02625. MetaNetX MNXR83458.
- H+ + Nicotinate + 5-Phospho-alpha-D-ribose 1-diphosphate => Nicotinate D-ribonucleotide + Diphosphate in the cytosol. NAPRTase (EC 2.4.2.11), encoded by UA3_RS13025. MetaNetX MNXR101910.
- ATP + H+ + Nicotinate D-ribonucleotide => Deamino-NAD+ + Diphosphate in the cytosol. Nicotinate-Nucleotide Adenylyltransferase (EC 2.7.7.1, 2.7.7.18), encoded by 1158553.3.2852_4.peg. Rhea 22863; KEGG R03005; MetaNetX MNXR101978.
- ATP + Deamino-NAD+ + Ammonium => AMP + H+ + NAD+ + Diphosphate in the cytosol. NAD synthase (nh3) (EC 6.3.1.5, 6.3.5.1), encoded by 1158553.3.2062.peg. Rhea 21191; KEGG R00189; MetaNetX MNXR101897.
- 5,6-Dimethylbenzimidazole + Nicotinate D-ribonucleotide => N1-(5-Phospho-alpha-D-ribosyl)-5,6-dimethylbenzimidazole + H+ + Nicotinate in the cytosol. Nicotinate-nucleotide dimethylbenzimidazole phosphoribosyltransferase (EC 2.4.2.21), no gene assigned. MetaNetX MNXR3837.
- H+ + Nicotinate + alpha-D-Ribose 1-phosphate <=> Nicotinate D-ribonucleoside + phosphate in the cytosol. nucleotide phosphatase (EC 2.4.2.1), encoded by UA3_RS00365 or UA3_RS00360. MetaNetX MNXR3856.

Genes: UA3_RS12535, 1158553.3.2062.peg, UA3_RS13025, UA3_RS02625, 1158553.3.2852_4.peg, UA3_RS00365, UA3_RS00360, UA3_RS01830